NAD metabolism in Campylobacter jejuni subsp jejuni NW
Subsystem of AGORA2 Campylobacter jejuni subsp jejuni NW, a genome-scale metabolic model of Campylobacter jejuni subsp jejuni NW, version 2.01. It holds 12 reactions and 11 genes.

reaction | equation | compartment | EC | gene rule | PMID
NAD Kinase | ATP + NAD+ → ADP + H+ + NADP+ | cytosol | 2.7.1.23 | KW1_RS02665 | -
NAD kinase (dTTP) | dTTP + NAD+ → dTDP + H+ + NADP+ | cytosol | 2.7.1.23 | KW1_RS02665 | -
nicotinamide-nucleotide adenylyltransferase | ATP + H+ + NMN → NAD+ + Diphosphate | cytosol | 2.7.7.1, 2.7.7.18 | KW1_RS06855 | -
NMN phosphatase | ADP + H+ + NMN → ATP + N-Ribosylnicotinamide | cytosol | 3.1.3.2 | KW1_RS02915 | -
Purine-Nucleoside Phosphorylase | phosphate + N-Ribosylnicotinamide ⇌ H+ + Nicotinamide + alpha-D-Ribose 1-phosphate | cytosol | 2.4.2.-, 2.4.2.1 | WP_002867515.1 | -
nicotinamidase | H2O + Nicotinamide → Nicotinate + Ammonium | cytosol | 3.5.1.19 | KW1_RS01625 | -
NAPRTase | H+ + Nicotinate + 5-Phospho-alpha-D-ribose 1-diphosphate → Nicotinate D-ribonucleotide + Diphosphate | cytosol | 2.4.2.11 | WP_002867134.1 or WP_002852389.1 or KW1_RS08120 | -
Nicotinate-Nucleotide Adenylyltransferase | ATP + H+ + Nicotinate D-ribonucleotide → Deamino-NAD+ + Diphosphate | cytosol | 2.7.7.1, 2.7.7.18 | 1093788.3.316_4.peg | -
NAD synthase (nh3) | ATP + Deamino-NAD+ + Ammonium → AMP + H+ + NAD+ + Diphosphate | cytosol | 6.3.1.5, 6.3.5.1 | 1093788.3.1661.peg | -
NAD Synthase (Glutamine-Hydrolysing) | ATP + Deamino-NAD+ + L-glutamine + H2O → AMP + L-glutamate + H+ + NAD+ + Diphosphate | cytosol | 6.3.5.1 | WP_002858611.1 | -
Nicotinate-nucleotide dimethylbenzimidazole phosphoribosyltransferase | 5,6-Dimethylbenzimidazole + Nicotinate D-ribonucleotide → N1-(5-Phospho-alpha-D-ribosyl)-5,6-dimethylbenzimidazole + H+ + Nicotinate | cytosol | 2.4.2.21 | - | -
nucleotide phosphatase | H+ + Nicotinate + alpha-D-Ribose 1-phosphate ⇌ Nicotinate D-ribonucleoside + phosphate | cytosol | 2.4.2.1 | WP_002867515.1 | -